One subsystem of The Consensus Genome-Scale Metabolic Model of Yeast (hongzhonglu/digital_cell_course), a genome-scale metabolic model of Saccharomyces cerevisiae S288C: 27 reactions and 3 genes.

1. 1D-myo-inositol 1-phosphate transport
   1D-myo-inositol 1-phosphate [endoplasmic reticulum] <=> 1D-myo-inositol 1-phosphate [cytoplasm]
   MetaNetX MNXR101573

2. ADP transport
   ADP [cytoplasm] <=> ADP [endoplasmic reticulum]
   MetaNetX MNXR95484

3. ATP transport
   ATP [cytoplasm] <=> ATP [endoplasmic reticulum]
   MetaNetX MNXR96140

4. CO2 transport
   CO2 [cytoplasm] <=> CO2 [endoplasmic reticulum]
   MetaNetX MNXR96810

5. coenzyme A transport
   CoA [cytoplasm] <=> CoA [endoplasmic reticulum]
   MetaNetX MNXR96815

6. dolichol phosphate transport
   dolichyl phosphate [cytoplasm] <=> dolichyl phosphate [endoplasmic reticulum]

7. ergosta-5,6,22,24,(28)-tetraen-3beta-ol transport
   ergosta-5,7,22,24(28)-tetraen-3beta-ol [cytoplasm] <=> ergosta-5,7,22,24(28)-tetraen-3beta-ol [endoplasmic reticulum]
   MetaNetX MNXR97951

8. ergosterol transport
   ergosterol [endoplasmic reticulum] <=> ergosterol [cytoplasm]
   MetaNetX MNXR97950

9. H+ diffusion
   H+ [cytoplasm] <=> H+ [endoplasmic reticulum]
   MetaNetX MNXR100765

10. hexacosanoyl-CoA transport
   hexacosanoyl-CoA [cytoplasm] <=> hexacosanoyl-CoA [endoplasmic reticulum]
   MetaNetX MNXR124347

11. mannan transport
   mannan [cytoplasm] <=> mannan [endoplasmic reticulum]
   MetaNetX MNXR101396

12. NADP(+) transport
   NADP(+) [cytoplasm] <=> NADP(+) [endoplasmic reticulum]
   MetaNetX MNXR101896

13. NADPH transport
   NADPH [cytoplasm] <=> NADPH [endoplasmic reticulum]
   MetaNetX MNXR101894

14. O2 transport
   oxygen [cytoplasm] <=> oxygen [endoplasmic reticulum]
   MetaNetX MNXR102090

15. palmitoyl-CoA transport
   palmitoyl-CoA [cytoplasm] <=> palmitoyl-CoA [endoplasmic reticulum]
   MetaNetX MNXR103046

16. squalene transport
   squalene [cytoplasm] <=> squalene [endoplasmic reticulum]
   MetaNetX MNXR104530

17. squalene-2,3-epoxide transport
   (S)-2,3-epoxysqualene [endoplasmic reticulum] <=> (S)-2,3-epoxysqualene [cytoplasm]
   MetaNetX MNXR104505

18. tetracosanoyl-CoA transport
   tetracosanoyl-CoA [cytoplasm] <=> tetracosanoyl-CoA [endoplasmic reticulum]
   MetaNetX MNXR137463

19. water diffusion
   H2O [cytoplasm] <=> H2O [endoplasmic reticulum]
   Genes: AQY2 or AQY1
   MetaNetX MNXR98641

20. long-chain base transport
   long-chain base backbone [endoplasmic reticulum] => long-chain base backbone [cytoplasm]
   Note: pseudo-reaction part of the SLIMEr formalism (PR #112); units in mg/gDWh

21. long-chain base phosphate transport
   long-chain base phosphate backbone [endoplasmic reticulum] => long-chain base phosphate backbone [cytoplasm]
   Note: pseudo-reaction part of the SLIMEr formalism (PR #112); units in mg/gDWh

22. Manganese-transporting ATPase 1 (EC 3.6.3.-)
   ATP [cytoplasm] + H2O [cytoplasm] + Mn(2+) [cytoplasm] <=> ADP [cytoplasm] + H+ [cytoplasm] + phosphate [cytoplasm] + Mn(2+) [endoplasmic reticulum]
   Genes: SPF1
   Note: added after new annotation (PR #142)

23. acetate transport
   acetate [cytoplasm] <=> acetate [endoplasmic reticulum]
   MetaNetX MNXR95431
   Note: added after Gapfilling (PR #185); rhea:27814; unknown transporter

24. O-phosphoethanolamine transport
   H+ [cytoplasm] + O-phosphoethanolamine [cytoplasm] <=> H+ [endoplasmic reticulum] + O-phosphoethanolamine [endoplasmic reticulum]
   MetaNetX MNXR135002
   Note: added after Gapfilling (PR #185); seed:rxn05716; unknown transporter

25. UMP transport
   UMP [cytoplasm] <=> UMP [endoplasmic reticulum]
   MetaNetX MNXR105127
   Note: added after Gapfilling (PR #185); rhea:27926; unknown transporter

26. glutathione transport
   glutathione [cytoplasm] <=> glutathione [endoplasmic reticulum]
   MetaNetX MNXR100449
   Note: added after Gapfilling (PR #185); seed:rxn08677; unknown transporter

27. UDP-D-glucose transport
   UDP-D-glucose [cytoplasm] <=> UDP-D-glucose [endoplasmic reticulum]
   MetaNetX MNXR105071
   Note: added after Gapfilling (PR #185); seed:rxn09353; unknown transporter

Subsystem: Transport [c, er]